SRR9275041.asm1 (Gibbons-Lab/2021_microbiome_course_data): Starch and sucrose metabolism
Organism: an organism or community that the file does not name
13 reactions and 12 genes.
The model file names no subsystems; reactions are grouped by the subsystem or pathway that their identifiers have in BiGG, VMH, KEGG or MetaCyc, so a group may be only a fragment of its pathway.

reaction | equation | compartment | EC | gene rule | PMID
BGLA: Beta-glucosidase | Cellobiose + H2O ⇌ 2 D-Glucose | cytosol | 3.2.1.21, 3.2.1.74 | k141_43_178 or k141_43_189 | -
MAL6PG: Maltose 6  phosphate glucosidase | H2O + Maltose 6'-phosphate ⇌ D-Glucose 6-phosphate + D-Glucose | cytosol | 3.2.1.122 | - | -
FFSD_2 | H2O + Sucrose 6-phosphate → Beta-D-fructose + D-Glucose 6-phosphate | cytosol | - | k141_43_27 | -
GLCS3_1: Glycogen synthase  ADPGlc   4 units | 4 ADPglucose → 4 ADP + Glycogen 4 units linear glucan + 4 H+ | cytosol | - | - | -
GLBRAN3: 1 4 alpha glucan branching enzyme  glyg4n   bglyg4n | Glycogen 4 units linear glucan → Branching glycogen 4 units | cytosol | - | k141_21_47 | -
GLCP4: Glycogen phosphorylase  4 units | Branching glycogen 4 units + 4 Phosphate → 4 D-Glucose 1-phosphate | cytosol | - | k141_7_31 | -
GLDBRAN3: Glycogen debranching enzyme  bglyg4n   glyg4n | Branching glycogen 4 units → Glycogen 4 units linear glucan | cytosol | - | k141_18_27 | -
GLCP3: Glycogen phosphorylase  4 units | Glycogen 4 units linear glucan + 4 Phosphate → 4 D-Glucose 1-phosphate | cytosol | - | k141_7_31 | -
ISOAML: Isoamylase | Branching glycogen 4 units + H2O → Maltotetraose | cytosol | - | k141_18_27 | -
MAK: RXN-12960 | ATP + Maltose ⇌ ADP + H+ + Alpha-maltose 1-phosphate | cytosol | - | - | -
MALTT: Maltosyltransferase  4 units specific | 2 Alpha-maltose 1-phosphate → Glycogen 4 units linear glucan + 2 Phosphate | cytosol | - | k141_25_38 | -
MALT: Alpha glucosidase | H2O + Maltose → 2 D-Glucose | cytosol | 3.2.1.20 | k141_43_71 or k141_45_94 or k141_47_5 or k141_47_53 | -
PEPA: MNXR86162 | Maltose + Phosphate → H2O + Maltose 6'-phosphate | cytosol | - | k141_7_3 | -